Pyruvate metabolism in Acetobacter pasteurianus (strain NBRC 3283 / LMG 1513 / CCTM 1153)
Subsystem of Path2Models BMID000000141044, a genome-scale metabolic model of Acetobacter pasteurianus (strain NBRC 3283 / LMG 1513 / CCTM 1153). It holds 43 reactions and 89 genes.
The model assigns no subsystems; reactions are grouped by the KEGG pathway of their KEGG reaction, so a group may be only a fragment of its pathway. Arrows are two-way because the pipeline did not curate directions.

- CoA + acetyl phosphate(2-) ⇌ acetyl-CoA(4-) + phosphate in the intracellular. acetyl-CoA:phosphate acetyltransferase (EC 2.3.1.8), encoded by APA01_14710 or MetaCyc_GI0T_1473_MONOMER. KEGG R00230.
- dihydrolipoylprotein + acetyl-CoA(4-) ⇌ CoA + [Dihydrolipoyllysine-residue acetyltransferase] S-acetyldihydrolipoyllysine in the intracellular. acetyl-CoA:enzyme N6-(dihydrolipoyl)lysine S-acetyltransferase (EC 2.3.1.12), encoded by APA01_05960 or APA01_12160 or APA01_05940 or APA01_05950 or APA01_07680 or APA01_12150 or APA01_12170 or APA01_12180. KEGG R02569.
- H(+) + [Dihydrolipoyllysine-residue acetyltransferase] S-acetyldihydrolipoyllysine + Thiamine diphosphate ⇌ 2-Hydroxyethyl-ThPP + Enzyme N6-(lipoyl)lysine in the intracellular. R03270 (EC 1.2.4.1), encoded by APA01_05940 or APA01_05950 or APA01_12170 or APA01_12180 or APA01_05960 or APA01_07680 or APA01_12150 or APA01_12160. KEGG R03270.
- H(+) + H(+) + pyruvate + Thiamine diphosphate ⇌ CO(2) + 2-Hydroxyethyl-ThPP in the intracellular. pyruvate:thiamin diphosphate acetaldehydetransferase (decarboxylating) (EC 1.2.4.1, 2.2.1.6, 4.1.1.1), encoded by APA01_05940 or APA01_05950 or APA01_12170 or APA01_12180 or APA01_03810 or APA01_19260 or APA01_19270 or APA01_05960 or APA01_07680 or APA01_12150 or APA01_12160 or MetaCyc_GI0T_594_MONOMER or MetaCyc_GI0T_595_MONOMER or MetaCyc_GI0T_1219_MONOMER or MetaCyc_GI0T_1220_MONOMER or MetaCyc_GI0T_2353_MONOMER. KEGG R00014.
- H(+) + oxaloacetate + phosphate ⇌ CO(2) + H2O + phosphoenolpyruvate in the intracellular. phosphate:oxaloacetate carboxy-lyase (adding phosphate;phosphoenolpyruvate-forming) (EC 4.1.1.31), encoded by APA01_16650. KEGG R00345.
- CO(2) + pyruvate + NADPH ⇌ NADP(+) + (S)-malate in the intracellular. (S)-Malate:NADP+ oxidoreductase(oxaloacetate-decarboxylating) (EC 1.1.1.38, 1.1.1.39, 1.1.1.40, 4.1.1.3), encoded by APA01_01110 or MetaCyc_GI0T_111_MONOMER. KEGG R00216.
- H2O + fumarate(2-) ⇌ (S)-malate in the intracellular. (S)-malate hydro-lyase (fumarate-forming) (EC 4.2.1.2), encoded by APA01_14580 or APA01_24940 or MetaCyc_GI0T_1460_MONOMER or MetaCyc_GI0T_2499_MONOMER. KEGG R01082.
- H(+) + FAD + (S)-malate ⇌ H(+) + FADH2 + oxaloacetate in the intracellular. (S)-Malate:(acceptor) oxidoreductase (EC 1.1.5.4, 1.1.99.16), encoded by APA01_11550. KEGG R01257.
- CO(2) + ADP + phosphoenolpyruvate ⇌ ATP + oxaloacetate in the intracellular. ATP:oxaloacetate carboxy-lyase (transphosphorylating;phosphoenolpyruvate-forming) (EC 4.1.1.49), encoded by APA01_16650 or MetaCyc_GI0T_1667_MONOMER. KEGG R00341.
- H(+) + oxaloacetate + GTP ⇌ CO(2) + GDP(2-) + phosphoenolpyruvate in the intracellular. GTP:oxaloacetate carboxy-lyase (adding GTP;phosphoenolpyruvate-forming) (EC 4.1.1.32), encoded by APA01_16650 or MetaCyc_GI0T_1667_MONOMER. KEGG R00431.
- H2O + pyruvate + Ubiquinone ⇌ CO(2) + acetate + Ubiquinol in the intracellular. pyruvate:ubiquinone oxidoreductase (EC 1.2.5.1), encoded by APA01_20860. KEGG R03145.
- H2O + acetaldehyde + NAD(+) ⇌ 2 H(+) + NADH(2-) + acetate in the intracellular. Acetaldehyde:NAD+ oxidoreductase (EC 1.17.1.4, 1.2.1.18, 1.2.1.19, 1.2.1.21, 1.2.1.22, 1.2.1.24, 1.2.1.28, 1.2.1.3, 1.2.1.31, 1.2.1.32, 1.2.1.36, 1.2.1.39, 1.2.1.41, 1.2.1.46, 1.2.1.47, 1.2.1.48, 1.2.1.5, 1.2.1.69, 1.2.1.8, 1.5.1.12), encoded by APA01_20430 or MetaCyc_GI0T_2899_MONOMER or MetaCyc_GI0T_2744_MONOMER or MetaCyc_GI0T_24_MONOMER or MetaCyc_GI0T_464_MONOMER or MetaCyc_GI0T_466_MONOMER or MetaCyc_GI0T_467_MONOMER or MetaCyc_GI0T_581_MONOMER or MetaCyc_GI0T_815_MONOMER or MetaCyc_GI0T_1028_MONOMER or MetaCyc_GI0T_1029_MONOMER or MetaCyc_GI0T_1030_MONOMER or MetaCyc_GI0T_1317_MONOMER or MetaCyc_GI0T_1394_MONOMER or MetaCyc_GI0T_2045_MONOMER or MetaCyc_GI0T_2056_MONOMER or MetaCyc_GI0T_2213_MONOMER or MetaCyc_GI0T_2244_MONOMER or MetaCyc_GI0T_2381_MONOMER. KEGG R00710.
- acetyl phosphate(2-) + ADP ⇌ acetate + ATP in the intracellular. ATP:acetate phosphotransferase (EC 2.7.2.1, 2.7.2.15), encoded by APA01_14700 or MetaCyc_GI0T_1472_MONOMER. KEGG R00315.
- H(+) + acetate + ATP ⇌ diphosphate(3-) + acetyl AMP in the intracellular. ATP:acetate adenylyltransferase (EC 6.2.1.1), encoded by APA01_03620 or APA01_07080. KEGG R00316.
- H(+) + AMP + acetyl-CoA(4-) ⇌ CoA + acetyl AMP in the intracellular. acetyl adenylate:CoA acetyltransferase (EC 6.2.1.1), encoded by APA01_03620 or APA01_07080. KEGG R00236.
- pyruvate + ATP + phosphate ⇌ H(+) + diphosphate(3-) + AMP + phosphoenolpyruvate in the intracellular. ATP:pyruvate,phosphate phosphotransferase (EC 2.7.9.1), encoded by APA01_19100 or MetaCyc_GI0T_1912_MONOMER. KEGG R00206.
- pyruvate + ATP ⇌ H(+) + ADP + phosphoenolpyruvate in the intracellular. ATP:pyruvate 2-O-phosphotransferase (EC 2.7.1.40), encoded by APA01_06160 or APA01_19610 or MetaCyc_GI0T_616_MONOMER. KEGG R00200.
- pyruvate + ribonucleoside triphosphate ⇌ ribonucleoside diphosphate + phosphoenolpyruvate in the intracellular. NTP:pyruvate O2-phosphotransferase (EC 2.7.1.40), encoded by APA01_06160. KEGG R02320.
- H(+) + CO(2) + phosphoenolpyruvate + IDP ⇌ ITP(3-) + oxaloacetate in the intracellular. ITP:oxaloacetate carboxy-lyase (adding ITP; phosphoenolpyruvate-forming) (EC 4.1.1.32, 4.1.1.49), encoded by APA01_16650. KEGG R00726.
- CO(2) + phosphoenolpyruvate + phosphate ⇌ diphosphate(3-) + oxaloacetate in the intracellular. diphosphate:oxaloacetate carboxy-lyase (transphosphorylating;phosphoenolpyruvate-forming) (EC 4.1.1.38), encoded by MetaCyc_GI0T_1667_MONOMER. KEGG R00346.
- H(+) + oxaloacetate + NADPH ⇌ NADP(+) + (S)-malate in the intracellular. (S)-malate:NADP+ oxidoreductase (EC 1.1.1.299, 1.1.1.82), encoded by MetaCyc_GI0T_111_MONOMER. KEGG R00343.
- NAD(+) + (S)-malate ⇌ NADH(2-) + CO(2) + pyruvate in the intracellular. (S)-malate:NAD+ oxidoreductase (decarboxylating) (EC 1.1.1.38, 1.1.1.39, 1.1.1.40, 4.1.1.3), encoded by APA01_01110 or MetaCyc_GI0T_1756_MONOMER or MetaCyc_GI0T_111_MONOMER. KEGG R00214.
- H(+) + CO(2) + reduced ferredoxin + acetyl-CoA(4-) ⇌ CoA + oxidized ferredoxin + pyruvate in the intracellular. pyruvate:ferredoxin 2-oxidoreductase (CoA-acetylating) (EC 1.2.7.-, 1.2.7.1), encoded by APA01_05940 or APA01_05950 or APA01_05960 or APA01_07680 or APA01_12150 or APA01_12160 or APA01_12170 or APA01_12180 or APA01_14730 or MetaCyc_GI0T_1475_MONOMER. KEGG R01196.
- H2O + methylglyoxal + NAD(+) ⇌ 2 H(+) + NADH(2-) + pyruvate in the intracellular. pyruvaldehyde:NAD+ oxidoreductase (EC 1.2.1.22, 1.2.1.23, 1.2.1.8), encoded by APA01_04640. KEGG R00203.
- H(+) + NADH(2-) + Enzyme N6-(lipoyl)lysine ⇌ dihydrolipoylprotein + NAD(+) in the intracellular. enzyme N6-(dihydrolipoyl)lysine:NAD+ oxidoreductase (EC 1.8.1.4), encoded by APA01_07680 or APA01_12150 or APA01_07660 or APA01_07670 or APA01_05940 or APA01_05950 or APA01_05960 or APA01_12160 or APA01_12170 or APA01_12180. KEGG R07618.
- H(+) + NADH(2-) + pyruvate ⇌ (R)-lactate + NAD(+) in the intracellular. (R)-Lactate:NAD+ oxidoreductase (EC 1.1.1.28), encoded by APA01_20440 or MetaCyc_GI0T_2046_MONOMER or MetaCyc_GI0T_2197_MONOMER. KEGG R00704.
- 2 H(+) + pyruvate + 2 ferrocytochrome c ⇌ 2 ferricytochrome c + (R)-lactate in the intracellular. (R)-Lactate:ferricytochrome-c 2-oxidoreductase (EC 1.1.2.4), encoded by APA01_21930. KEGG R00197.
- H(+) + (R)-lactate + glutathione ⇌ (R)-S-lactoylglutathionate(1-) + H2O in the intracellular. (R)-S-Lactoylglutathione hydrolase (EC 3.1.2.6), encoded by APA01_07740 or MetaCyc_GI0T_774_MONOMER. KEGG R01736.
- methylglyoxal + glutathione ⇌ (R)-S-lactoylglutathionate(1-) in the intracellular. (R)-S-Lactoylglutathione methylglyoxal-lyase (isomerizing) (EC 4.4.1.5), encoded by APA01_06620 or APA01_24670 or MetaCyc_GI0T_662_MONOMER or MetaCyc_GI0T_2473_MONOMER or MetaCyc_GI0T_2500_MONOMER. KEGG R02530.
- H2O + (S)-lactaldehyde + NAD(+) ⇌ 2 H(+) + NADH(2-) + (S)-lactate in the intracellular. (S)-lactaldehyde:NAD+ oxidoreductase (EC 1.2.1.-, 1.2.1.21, 1.2.1.22), encoded by APA01_04640. KEGG R01446.
- H(+) + NADH(2-) + pyruvate ⇌ (S)-lactate + NAD(+) in the intracellular. (S)-Lactate:NAD+ oxidoreductase (EC 1.1.1.27), no gene assigned. KEGG R00703.
- H(+) + NADH(2-) + acetyl-CoA(4-) ⇌ CoA + acetaldehyde + NAD(+) in the intracellular. acetaldehyde:NAD+ oxidoreductase (CoA-acetylating) (EC 1.2.1.10), encoded by MetaCyc_GI0T_2899_MONOMER or MetaCyc_GI0T_2744_MONOMER or MetaCyc_GI0T_24_MONOMER or MetaCyc_GI0T_464_MONOMER or MetaCyc_GI0T_466_MONOMER or MetaCyc_GI0T_467_MONOMER or MetaCyc_GI0T_581_MONOMER or MetaCyc_GI0T_815_MONOMER or MetaCyc_GI0T_1028_MONOMER or MetaCyc_GI0T_1029_MONOMER or MetaCyc_GI0T_1030_MONOMER or MetaCyc_GI0T_1317_MONOMER or MetaCyc_GI0T_1394_MONOMER or MetaCyc_GI0T_2045_MONOMER or MetaCyc_GI0T_2056_MONOMER or MetaCyc_GI0T_2213_MONOMER or MetaCyc_GI0T_2244_MONOMER or MetaCyc_GI0T_2381_MONOMER. KEGG R00228.
- H2O + NADP(+) + acetaldehyde ⇌ 2 H(+) + acetate + NADPH in the intracellular. Acetaldehyde:NADP+ oxidoreductase (EC 1.2.1.3, 1.2.1.4, 1.2.1.5), encoded by APA01_20430. KEGG R00711.
- acetyl phosphate(2-) + phosphate ⇌ diphosphate(3-) + acetate in the intracellular. diphosphate:acetate phosphotransferase (EC 2.7.2.12), encoded by APA01_14700. KEGG R00320.
- CoA + acetate + ATP ⇌ acetyl-CoA(4-) + ADP + phosphate in the intracellular. Acetate:CoA ligase (ADP-forming) (EC 6.2.1.13), encoded by APA01_03620 or APA01_07080 or MetaCyc_GI0T_2859_MONOMER or MetaCyc_GI0T_362_MONOMER or MetaCyc_GI0T_708_MONOMER. KEGG R00229.
- H2O + acetyl-CoA(4-) + 3-methyl-2-oxobutanoate ⇌ H(+) + CoA + (2S)-2-isopropylmalate(2-) in the intracellular. acetyl-CoA:3-methyl-2-oxobutanoate C-acetyltransferase (thioester-hydrolysing, carboxymethyl-forming) (EC 2.3.3.13, 4.1.3.12), encoded by APA01_00770 or MetaCyc_GI0T_77_MONOMER. KEGG R01213.
- H(+) + malonyl-CoA(5-) + ADP + phosphate ⇌ acetyl-CoA(4-) + ATP + bicarbonate in the intracellular. Acetyl-CoA:carbon-dioxide ligase (ADP-forming) (EC 6.4.1.2), encoded by APA01_07900 or APA01_20730 or APA01_25200 or APA01_25210 or APA01_26080. KEGG R00742.
- pyruvate + ATP + bicarbonate ⇌ H(+) + oxaloacetate + ADP + phosphate in the intracellular. Pyruvate:carbon-dioxide ligase (ADP-forming) (EC 6.4.1.1), encoded by MetaCyc_GI0T_2526_MONOMER. KEGG R00344.
- H(+) + NADH(2-) + oxaloacetate ⇌ NAD(+) + (S)-malate in the intracellular. (S)-malate:NAD+ oxidoreductase (EC 1.1.1.299, 1.1.1.37, 1.1.1.38), no gene assigned. KEGG R00342.
- CoA + pyruvate ⇌ acetyl-CoA(4-) + formate in the intracellular. Acetyl-CoA:formate C-acetyltransferase (EC 1.97.1.4, 2.3.1.54), encoded by APA01_05940 or APA01_05950 or APA01_05960 or APA01_07680 or APA01_12150 or APA01_12160 or APA01_12170 or APA01_12180. KEGG R00212.
- H2O + acetyl-CoA(4-) ⇌ H(+) + CoA + acetate in the intracellular. Acetyl-CoA hydrolase (EC 3.1.2.1), encoded by MetaCyc_GI0T_1073_MONOMER. KEGG R00227.
- H2O + pyruvate + ATP ⇌ 2 H(+) + AMP + phosphoenolpyruvate + phosphate in the intracellular. ATP:pyruvate,water phosphotransferase (EC 2.7.9.2), encoded by APA01_06160 or MetaCyc_GI0T_1912_MONOMER. KEGG R00199.
- succinate(2-) + Ubiquinone ⇌ Ubiquinol + fumarate(2-) in the intracellular. Succinate:ubiquinone oxidoreductase (EC 1.3.5.1), encoded by APA01_00310 or APA01_00320 or APA01_00330 or APA01_00340. KEGG R02164.

Genes: APA01_20430, MetaCyc_GI0T_2899_MONOMER, MetaCyc_GI0T_2744_MONOMER, MetaCyc_GI0T_24_MONOMER, MetaCyc_GI0T_464_MONOMER, MetaCyc_GI0T_466_MONOMER, MetaCyc_GI0T_467_MONOMER, MetaCyc_GI0T_581_MONOMER, MetaCyc_GI0T_815_MONOMER, MetaCyc_GI0T_1028_MONOMER, MetaCyc_GI0T_1029_MONOMER, MetaCyc_GI0T_1030_MONOMER, MetaCyc_GI0T_1317_MONOMER, MetaCyc_GI0T_1394_MONOMER, MetaCyc_GI0T_2045_MONOMER, MetaCyc_GI0T_2056_MONOMER, MetaCyc_GI0T_2213_MONOMER, MetaCyc_GI0T_2244_MONOMER, MetaCyc_GI0T_2381_MONOMER, APA01_05940, APA01_05950, APA01_12170, APA01_12180, APA01_03810, APA01_19260, APA01_19270, APA01_05960, APA01_07680, APA01_12150, APA01_12160, MetaCyc_GI0T_594_MONOMER, MetaCyc_GI0T_595_MONOMER, MetaCyc_GI0T_1219_MONOMER, MetaCyc_GI0T_1220_MONOMER, MetaCyc_GI0T_2353_MONOMER, APA01_06160, APA01_19610, MetaCyc_GI0T_616_MONOMER, APA01_07660, APA01_07670, APA01_14580, APA01_24940, MetaCyc_GI0T_1460_MONOMER, MetaCyc_GI0T_2499_MONOMER, APA01_00770, MetaCyc_GI0T_77_MONOMER, APA01_14710, MetaCyc_GI0T_1473_MONOMER, APA01_14700, MetaCyc_GI0T_1472_MONOMER, APA01_16650, APA01_19100, MetaCyc_GI0T_1912_MONOMER, APA01_04640, APA01_06620, APA01_24670, MetaCyc_GI0T_662_MONOMER, MetaCyc_GI0T_2473_MONOMER, MetaCyc_GI0T_2500_MONOMER, APA01_20440, MetaCyc_GI0T_2046_MONOMER, MetaCyc_GI0T_2197_MONOMER, APA01_21930, APA01_07740, MetaCyc_GI0T_774_MONOMER, APA01_01110, MetaCyc_GI0T_111_MONOMER, APA01_11550, APA01_20860, APA01_03620, APA01_07080, APA01_07900, APA01_20730, APA01_25200, APA01_25210, APA01_26080, MetaCyc_GI0T_1756_MONOMER, APA01_14730, MetaCyc_GI0T_1475_MONOMER, MetaCyc_GI0T_1667_MONOMER, MetaCyc_GI0T_2859_MONOMER, MetaCyc_GI0T_362_MONOMER, MetaCyc_GI0T_708_MONOMER, APA01_00310, APA01_00320, APA01_00330, APA01_00340, MetaCyc_GI0T_1073_MONOMER, MetaCyc_GI0T_2526_MONOMER